Pathway: D-Amino acid metabolism - Streptomyces sp. S6
KEGG pathway stry00470
Organism: Streptomyces sp. S6 (Prokaryotes > Bacteria > Actinomycetota > Streptomyces)
Projected from a reference pathway through KEGG orthologs, so not all of it need apply to this organism.
Class: Metabolism > Metabolism of other amino acids

## Reactions
* cis-4-Hydroxy-D-proline => 1-Pyrroline-4-hydroxy-2-carboxylate. cis-4-Hydroxy-D-proline + Acceptor <=> 1-Pyrroline-4-hydroxy-2-carboxylate + Reduced acceptor (R11428, EC 1.5.99.-). Catalysed by D-hydroxyproline dehydrogenase subunit alpha: EQG64_28090.
* 1-Pyrroline-4-hydroxy-2-carboxylate => 2,5-Dioxopentanoate. 1-Pyrroline-4-hydroxy-2-carboxylate + H2O <=> 2,5-Dioxopentanoate + Ammonia (R02280, EC 3.5.4.22). Catalysed by 1-pyrroline-4-hydroxy-2-carboxylate deaminase: EQG64_28095.
* D-Arginine => D-Ornithine. D-Arginine + H2O <=> D-Ornithine + Urea (R02458, EC 3.5.3.10). Catalysed by guanidinobutyrase / D-arginase: speB (EQG64_10695).
* D-Alanine => D-Alanyl-D-alanine. ATP + 2 D-Alanine <=> ADP + Orthophosphate + D-Alanyl-D-alanine (R01150, EC 6.3.2.4). Catalysed by D-alanine-D-alanine ligase: EQG64_26310.
* D-Glutamine => D-Glutamate. D-Glutamine + H2O <=> D-Glutamate + Ammonia (R01579, EC 3.5.1.2). Catalysed by phosphoribosylformylglycinamidine synthase subunit PurQ / glutaminase: purQ (EQG64_18315).
* D-Glutamate => UDP-N-acetylmuramoyl-L-alanyl-D-glutamate. ATP + UDP-N-acetylmuramoyl-L-alanine + D-Glutamate <=> ADP + Orthophosphate + UDP-N-acetylmuramoyl-L-alanyl-D-glutamate (R02783, EC 6.3.2.9). Catalysed by UDP-N-acetylmuramoylalanine--D-glutamate ligase: EQG64_07200.
* L-Glutamate <=> D-Glutamate (R00260, EC 5.1.1.3). Catalysed by glutamate racemase: EQG64_01900.
* L-Proline <=> D-Proline (R01255, EC 5.1.1.4). Catalysed by proline racemase: EQG64_28100.
* LL-2,6-Diaminoheptanedioate <=> meso-2,6-Diaminoheptanedioate (R02735, EC 5.1.1.7). Catalysed by diaminopimelate epimerase: dapF (EQG64_22370), EQG64_27305, dapF (EQG64_29420).
* meso-2,6-Diaminoheptanedioate => L-Lysine. meso-2,6-Diaminoheptanedioate <=> L-Lysine + CO2 (R00451, EC 4.1.1.20). Catalysed by diaminopimelate decarboxylase: lysA (EQG64_24900), lysA (EQG64_31670).
